Streptomycin biosynthesis - Weissella ceti WS105
KEGG pathway wci00521
Organism: Weissella ceti WS105 (Prokaryotes > Bacteria > Bacilli > Weissella)
Derived from the reference map by orthology, which does not show that the pathway is active here.
Class: Metabolism > Biosynthesis of other secondary metabolites

[Reactions]
- D-Glucose 1-phosphate <=> D-Glucose 6-phosphate (R08639, EC 5.4.2.2). Catalysed by phosphoglucomutase: WS105_0925.
- 1D-myo-Inositol 3-phosphate => myo-Inositol. 1D-myo-Inositol 3-phosphate + H2O <=> myo-Inositol + Orthophosphate (R01187, EC 3.1.3.25). Catalysed by myo-inositol-1(or 4)-monophosphatase: WS105_0479.
- D-Glucose => D-Glucose 6-phosphate. ATP + D-Glucose <=> ADP + D-Glucose 6-phosphate (R00299, EC 2.7.1.2). Catalysed by glucokinase: WS105_1057.
